1806053.29 (emmamglass/PATHGENN): Cyanoamino acid metabolism
Organism: Corynebacterium diphtheriae bv. mitis
3 reactions and 3 genes.
The model file names no subsystems; reactions are grouped by the subsystem or pathway that their identifiers have in BiGG, VMH, KEGG or MetaCyc, so a group may be only a fragment of its pathway.
Identifiers like lxy:O159_27230 are KEGG genes, often of other species, which seem to stand in for this genome's matching genes.

- H2O + (R)-Prunasin ⇌ Mandelonitrile + ALPHA-D-GLUCOSE in the cytosol. (R)-Prunasin beta-D-glucohydrolase (EC 3.2.1.118), encoded by lxy:O159_27230 or mfol:DXT68_14260.
- (R)-Prunasin + ALPHA-D-GLUCOSE ⇌ (R)-Amygdalin + H2O in the cytosol. amygdalin beta-glucosidase (EC 3.2.1.117), encoded by lxy:O159_27230 or mfol:DXT68_14260.
- L-3-Cyanoalanine + L-Glutamate ⇌ gamma-Glutamyl-beta-cyanoalanine + H2O in the cytosol. (5-Glutamyl)-peptide:amino-acid 5-glutamyltransferase (EC 2.3.2.2), encoded by hpaz:K756_11830.